Stanieria-Cyanosphaera (paromita98/RECONSTRUCTION-OF-GENOME-SCALE-METABOLIC-MODEL): 1,5-anhydrofructose degradation
Organism: Stanieria cyanosphaera
4 reactions and 1 gene.

reaction | equation | compartment | EC | gene rule | PMID
rxn00558_c0: D-glucose-6-phosphate aldose-ketose-isomerase | D-glucose-6-phosphate ⇌ D-fructose-6-phosphate | cytosol | 5.3.1.9 | NC_019748_1_2183164_2184684 | -
rxn02380_c0: beta-D-Glucose 6-phosphate ketol-isomerase | beta-D-Glucose 6-phosphate ⇌ D-fructose-6-phosphate | cytosol | 5.3.1.9 | NC_019748_1_2183164_2184684 | -
rxn01977_c0: alpha-D-Glucose 6-phosphate ketol-isomerase | D-glucose-6-phosphate ⇌ beta-D-Glucose 6-phosphate | cytosol | 5.3.1.9 | NC_019748_1_2183164_2184684 | -
rxn15364_c0: alpha-D-Glucose 6-phosphate ketol-isomerase | 6-O-phosphonato-alpha-D-glucopyranose ⇌ 6-O-phosphonato-beta-D-fructofuranose | cytosol | 5.3.1.9 | NC_019748_1_2183164_2184684 | -